Nucleotide Salvage Pathway in an organism or community that the file does not name
Subsystem of C2M11 (sirno/niche_expansion_data), a genome-scale metabolic model of an organism or community that the file does not name. It holds 100 reactions and 70 genes.
The model file names no subsystems; reactions are grouped by the subsystem or pathway that their identifiers have in BiGG, VMH, KEGG or MetaCyc, so a group may be only a fragment of its pathway.

reaction | equation | compartment | EC | gene rule | PMID
ADK1: Adenylate kinase | AMP + ATP ⇌ 2 ADP | cytosol | 2.7.4.3 | SEED_fig_6666666_304725_peg_2001 | -
ADK3: Adentylate kinase (GTP) | AMP + GTP ⇌ ADP + GDP | cytosol | 2.7.4.4 | SEED_fig_6666666_304725_peg_2001 | -
AP4AS: Ap4A synthetase | 2 ATP + H+ → P1,P4-Bis(5'-adenosyl) tetraphosphate + Diphosphate | cytosol | 2.7.7 | SEED_fig_6666666_304725_peg_3532 | -
AP4AH: Ap4A hydrolase | P1,P4-Bis(5'-adenosyl) tetraphosphate + H2O → 2 ADP + 2 H+ | cytosol | 3.6.1.41 | SEED_fig_6666666_304725_peg_787 | -
ATPHs: ATP amine hydrolysis (spontaneous) | ATP + H+ + H2O → ITP + Ammonium | cytosol | 3.5.4.18 | none (spontaneous) | -
ADK4: Adentylate kinase (ITP) | AMP + ITP ⇌ ADP + IDP | cytosol | - | SEED_fig_6666666_304725_peg_2001 | -
NTP10: Nucleoside-triphosphatase (ITP) | H2O + ITP → H+ + IDP + Phosphate | cytosol | 3.6.1.5 | SEED_fig_6666666_304725_peg_1484 | -
NTPP9: Nucleoside triphosphate pyrophosphorylase (itp) | H2O + ITP → H+ + IMP + Diphosphate | cytosol | 3.6.1.8 | SEED_fig_6666666_304725_peg_481 | -
NTD11: 5'-nucleotidase (IMP) | H2O + IMP → Inosine + Phosphate | cytosol | 3.1.3.5 | SEED_fig_6666666_304725_peg_1633 or SEED_fig_6666666_304725_peg_516 | -
PUNP5: Purine-nucleoside phosphorylase (Inosine) | Inosine + Phosphate ⇌ Hypoxanthine + Alpha-D-Ribose 1-phosphate | cytosol | 2.4.2.15 | SEED_fig_6666666_304725_peg_1794 | -
HXAND: Hypoxanthine dehydrogenase | H2O + Hypoxanthine + NAD+ → H+ + NADH + Xanthine | cytosol | 1.17.1.4 | SEED_fig_6666666_304725_peg_1900 or SEED_fig_6666666_304725_peg_2319 or SEED_fig_6666666_304725_peg_2321 or (SEED_fig_6666666_304725_peg_1563 and SEED_fig_6666666_304725_peg_1564) or (SEED_fig_6666666_304725_peg_224 and SEED_fig_6666666_304725_peg_2318) | -
PUNP7: Purine-nucleoside phosphorylase (Xanthosine) | Phosphate + Xanthosine ⇌ Alpha-D-Ribose 1-phosphate + Xanthine | cytosol | 2.4.2.1 | SEED_fig_6666666_304725_peg_1794 | -
PUNP1: Purine-nucleoside phosphorylase (Adenosine) | Adenosine + Phosphate ⇌ Adenine + Alpha-D-Ribose 1-phosphate | cytosol | 2.4.2.1 | SEED_fig_6666666_304725_peg_1794 | -
ADD: Adenine deaminase | Adenine + H+ + H2O → Hypoxanthine + Ammonium | cytosol | 3.5.4.2 | SEED_fig_6666666_304725_peg_1097 | -
PUNP6: Purine-nucleoside phosphorylase (Deoxyinosine) | Deoxyinosine + Phosphate ⇌ 2-Deoxy-D-ribose 1-phosphate + Hypoxanthine | cytosol | 2.4.2.4 | SEED_fig_6666666_304725_peg_1794 | -
DURIPP: Deoxyuridine phosphorylase | Deoxyuridine + Phosphate ⇌ 2-Deoxy-D-ribose 1-phosphate + Uracil | cytosol | 2.4.2.4 | SEED_fig_6666666_304725_peg_1718 or SEED_fig_6666666_304725_peg_1794 | -
PUNP2: Purine-nucleoside phosphorylase (Deoxyadenosine) | Deoxyadenosine + Phosphate ⇌ 2-Deoxy-D-ribose 1-phosphate + Adenine | cytosol | 2.4.2.1 | SEED_fig_6666666_304725_peg_1794 | -
PUNP4: Purine-nucleoside phosphorylase (Deoxyguanosine) | Deoxyguanosine + Phosphate ⇌ 2-Deoxy-D-ribose 1-phosphate + Guanine | cytosol | 2.4.2.4 | SEED_fig_6666666_304725_peg_1794 | -
TMDPP: Thymidine phosphorylase | Phosphate + Thymidine ⇌ 2-Deoxy-D-ribose 1-phosphate + Thymine | cytosol | 2.4.2.4 | SEED_fig_6666666_304725_peg_1718 | -
GUAD: Guanine deaminase | Guanine + H+ + H2O → Ammonium + Xanthine | cytosol | 3.5.4.3 | SEED_fig_6666666_304725_peg_1571 | -
XAND: Xanthine dehydrogenase | H2O + NAD+ + Xanthine → H+ + NADH + Urate | cytosol | 1.17.1.4 | SEED_fig_6666666_304725_peg_1900 or SEED_fig_6666666_304725_peg_2319 or SEED_fig_6666666_304725_peg_2321 or (SEED_fig_6666666_304725_peg_1563 and SEED_fig_6666666_304725_peg_1564) or (SEED_fig_6666666_304725_peg_224 and SEED_fig_6666666_304725_peg_2318) | -
PUNP3: Purine-nucleoside phosphorylase (Guanosine) | Guanosine + Phosphate ⇌ Guanine + Alpha-D-Ribose 1-phosphate | cytosol | 2.4.2.15 | SEED_fig_6666666_304725_peg_1794 | -
ADPT: Adenine phosphoribosyltransferase | Adenine + 5-Phospho-alpha-D-ribose 1-diphosphate → AMP + Diphosphate | cytosol | 2.4.2.8 | SEED_fig_6666666_304725_peg_1966 | -
UPPRT: Uracil phosphoribosyltransferase | 5-Phospho-alpha-D-ribose 1-diphosphate + Uracil → Diphosphate + UMP | cytosol | 2.4.2.9 | SEED_fig_6666666_304725_peg_3494 | -
NTD2: 5'-nucleotidase (UMP) | H2O + UMP → Phosphate + Uridine | cytosol | 3.1.3.5 | SEED_fig_6666666_304725_peg_1245 or SEED_fig_6666666_304725_peg_1633 or SEED_fig_6666666_304725_peg_516 | -
URIK2: Uridine kinase (GTP:Uridine) | GTP + Uridine → GDP + H+ + UMP | cytosol | 2.7.1.48 | SEED_fig_6666666_304725_peg_1798 | -
UMPK: UMP kinase | ATP + UMP ⇌ ADP + UDP | cytosol | 2.7.4.4 | SEED_fig_6666666_304725_peg_2047 or SEED_fig_6666666_304725_peg_3403 | -
CSND: Cytosine deaminase | Cytosine + H+ + H2O → Ammonium + Uracil | cytosol | 3.5.4.1 | SEED_fig_6666666_304725_peg_483 | -
CYTK1: Cytidylate kinase (CMP) | ATP + CMP ⇌ ADP + CDP | cytosol | 2.7.4.25 | SEED_fig_6666666_304725_peg_3403 | -
NDPK3: Nucleoside-diphosphate kinase (ATP:CDP) | ATP + CDP ⇌ ADP + CTP | cytosol | 2.7.4.6 | SEED_fig_6666666_304725_peg_2001 or SEED_fig_6666666_304725_peg_2562 | -
NTP5: Nucleoside-triphosphatase (CTP) | CTP + H2O → CDP + H+ + Phosphate | cytosol | 3.6.1.5 | SEED_fig_6666666_304725_peg_1484 | -
RNDR3: Ribonucleoside-diphosphate reductase (CDP) | CDP + Reduced thioredoxin → DCDP + H2O + Oxidized thioredoxin | cytosol | 1.17.4.1 | SEED_fig_6666666_304725_peg_2506 or (SEED_fig_6666666_304725_peg_3409 and SEED_fig_6666666_304725_peg_3410) or (SEED_fig_6666666_304725_peg_2506 and SEED_fig_6666666_304725_peg_3409 and SEED_fig_6666666_304725_peg_3410) or (SEED_fig_6666666_304725_peg_27 and SEED_fig_6666666_304725_peg_3409 and SEED_fig_6666666_304725_peg_3410) | -
CYTK2: Cytidylate kinase (dCMP) | ATP + DCMP ⇌ ADP + DCDP | cytosol | 2.7.4.25 | SEED_fig_6666666_304725_peg_3403 | -
NDPK7: Nucleoside-diphosphate kinase (ATP:dCDP) | ATP + DCDP ⇌ ADP + DCTP | cytosol | 2.7.4.6 | SEED_fig_6666666_304725_peg_2001 or SEED_fig_6666666_304725_peg_2562 | -
DCTPD: DCTP deaminase | DCTP + H+ + H2O → DUTP + Ammonium | cytosol | 3.5.4.13 | SEED_fig_6666666_304725_peg_1841 | -
NDPK6: Nucleoside-diphosphate kinase (ATP:dUDP) | ATP + DUDP ⇌ ADP + DUTP | cytosol | 2.7.4.6 | SEED_fig_6666666_304725_peg_2001 or SEED_fig_6666666_304725_peg_2562 | -
NTPP3: Nucleoside triphosphate pyrophosphorylase (dctp) | DCTP + H2O → DCMP + H+ + Diphosphate | cytosol | 3.6.1.65 | SEED_fig_6666666_304725_peg_1882 or SEED_fig_6666666_304725_peg_527 | -
NTD3: 5'-nucleotidase (dCMP) | DCMP + H2O → Deoxycytidine + Phosphate | cytosol | 3.1.3.89 | SEED_fig_6666666_304725_peg_1728 or SEED_fig_6666666_304725_peg_516 | -
DCYTD: Deoxycytidine deaminase | Deoxycytidine + H+ + H2O → Deoxyuridine + Ammonium | cytosol | 3.5.4.5 | SEED_fig_6666666_304725_peg_1717 | -
DURIK1: Deoxyuridine kinase (ATP:Deoxyuridine) | ATP + Deoxyuridine → ADP + DUMP + H+ | cytosol | 2.7.1.21 | SEED_fig_6666666_304725_peg_1801 | -
NTD1: 5'-nucleotidase (dUMP) | DUMP + H2O → Deoxyuridine + Phosphate | cytosol | 3.1.3.89 | SEED_fig_6666666_304725_peg_1245 or SEED_fig_6666666_304725_peg_1728 or SEED_fig_6666666_304725_peg_516 | -
TMDS: Thymidylate synthase | DUMP + 5,10-Methylenetetrahydrofolate → 7,8-Dihydrofolate + DTMP | cytosol | 2.1.1.45 | SEED_fig_6666666_304725_peg_1543 or SEED_fig_6666666_304725_peg_3123 | -
DTMPK: DTMP kinase | ATP + DTMP ⇌ ADP + DTDP | cytosol | 2.7.4.9 | SEED_fig_6666666_304725_peg_1754 | -
NDPK4: Nucleoside-diphosphate kinase (ATP:dTDP) | ATP + DTDP ⇌ ADP + DTTP | cytosol | 2.7.4.6 | SEED_fig_6666666_304725_peg_2001 or SEED_fig_6666666_304725_peg_2562 | -
NTPP7: Nucleoside triphosphate pyrophosphorylase (dttp) | DTTP + H2O → DTMP + H+ + Diphosphate | cytosol | 3.6.1.19 | SEED_fig_6666666_304725_peg_527 | -
NTD5: 5'-nucleotidase (dTMP) | DTMP + H2O → Phosphate + Thymidine | cytosol | 3.1.3.89 | SEED_fig_6666666_304725_peg_1245 or SEED_fig_6666666_304725_peg_1728 or SEED_fig_6666666_304725_peg_516 | -
TMDK1: Thymidine kinase (ATP:thymidine) | ATP + Thymidine → ADP + DTMP + H+ | cytosol | 2.7.1.21 | SEED_fig_6666666_304725_peg_1801 | -
URIDK2r: Uridylate kinase (dUMP) | ATP + DUMP ⇌ ADP + DUDP | cytosol | 2.7.4.9 | SEED_fig_6666666_304725_peg_1754 or SEED_fig_6666666_304725_peg_2047 | -
RNDR3b: Ribonucleoside-diphosphate reductase (CDP) (glutaredoxin) | CDP + Glutaredoxin (reduced) → DCDP + Glutaredoxin (oxidized) + H2O | cytosol | - | SEED_fig_6666666_304725_peg_2366 or SEED_fig_6666666_304725_peg_2427 | -
NTPP4: Nucleoside triphosphate pyrophosphorylase (ctp) | CTP + H2O → CMP + H+ + Diphosphate | cytosol | 3.6.1.8 | SEED_fig_6666666_304725_peg_1882 or SEED_fig_6666666_304725_peg_527 | -
RNTR3c: Ribonucleoside-triphosphate reductase (CTP) (flavodoxin) | CTP + Flavodoxin (reduced) - obsolete → DCTP + H2O + Flavodoxin (oxidized) - obsolete | cytosol | - | SEED_fig_6666666_304725_peg_2069 or SEED_fig_6666666_304725_peg_3528 | -
RNTR3c2: Ribonucleoside-triphosphate reductase (CTP) (flavodoxin) | CTP + 2 Flavodoxin reduced + 2 H+ → DCTP + 2 Flavodoxin semi oxidized + H2O | cytosol | - | SEED_fig_6666666_304725_peg_2069 or SEED_fig_6666666_304725_peg_3528 | -
DGUNC: Diguanylate cyclase | 2 GTP → 2 Diphosphate + Cyclic diguanosine monophosphate | cytosol | - | SEED_fig_6666666_304725_peg_1000 or SEED_fig_6666666_304725_peg_1108 or SEED_fig_6666666_304725_peg_1370 or SEED_fig_6666666_304725_peg_1493 or SEED_fig_6666666_304725_peg_1769 or SEED_fig_6666666_304725_peg_2114 or SEED_fig_6666666_304725_peg_2721 or SEED_fig_6666666_304725_peg_2824 or SEED_fig_6666666_304725_peg_2879 or SEED_fig_6666666_304725_peg_3151 or SEED_fig_6666666_304725_peg_3152 or SEED_fig_6666666_304725_peg_3466 or SEED_fig_6666666_304725_peg_3476 or SEED_fig_6666666_304725_peg_37 or SEED_fig_6666666_304725_peg_44 or SEED_fig_6666666_304725_peg_603 | -
GTPHs: GTP amine hydrolysis (spontaneous) | GTP + H+ + H2O → Ammonium + XTP | cytosol | - | none (spontaneous) | -
NTPP11: Nucleoside triphosphate pyrophosphorylase (xtp) | H2O + XTP → H+ + Diphosphate + Xanthosine 5'-phosphate | cytosol | 3.6.1.66 | SEED_fig_6666666_304725_peg_481 | -
NTD10: 5'-nucleotidase (XMP) | H2O + Xanthosine 5'-phosphate → Phosphate + Xanthosine | cytosol | 3.1.3.5 | SEED_fig_6666666_304725_peg_1633 or SEED_fig_6666666_304725_peg_516 | -
LDGUNPD: Linear diguanylate phosphodiesterase | H2O + 5-Phosphoguanylyl(3->5)guanosine → 2 GMP + H+ | cytosol | - | - | -
GK1: Guanylate kinase (GMP:ATP) | ATP + GMP ⇌ ADP + GDP | cytosol | 2.7.4.8 | SEED_fig_6666666_304725_peg_2746 | -
NTD9: 5'-nucleotidase (GMP) | GMP + H2O → Guanosine + Phosphate | cytosol | 3.1.3.5 | SEED_fig_6666666_304725_peg_1633 or SEED_fig_6666666_304725_peg_516 | -
MSAR: Malonic semialdehyde reductase | H+ + Malonate semialdehyde + NADPH → 3-Hydroxypropanoate + NADP+ | cytosol | 1.1.1.298 | SEED_fig_6666666_304725_peg_1431 | -
NDPK1: Nucleoside-diphosphate kinase (ATP:GDP) | ATP + GDP ⇌ ADP + GTP | cytosol | 2.7.4.6 | SEED_fig_6666666_304725_peg_2001 or SEED_fig_6666666_304725_peg_2562 | -
NDPK2: Nucleoside-diphosphate kinase (ATP:UDP) | ATP + UDP ⇌ ADP + UTP | cytosol | 2.7.4.6 | SEED_fig_6666666_304725_peg_2001 or SEED_fig_6666666_304725_peg_2562 | -
NTPP8: Nucleoside triphosphate pyrophosphorylase (utp) | H2O + UTP → H+ + Diphosphate + UMP | cytosol | 3.6.1.8 | SEED_fig_6666666_304725_peg_527 | -
RNTR4c: Ribonucleoside-triphosphate reductase (UTP) (flavodoxin) | UTP + Flavodoxin (reduced) - obsolete → DUTP + H2O + Flavodoxin (oxidized) - obsolete | cytosol | - | SEED_fig_6666666_304725_peg_2069 or SEED_fig_6666666_304725_peg_3528 | -
RNTR4c2: Ribonucleoside-triphosphate reductase (UTP) (flavodoxin) | 2 Flavodoxin reduced + 2 H+ + UTP → DUTP + 2 Flavodoxin semi oxidized + H2O | cytosol | - | SEED_fig_6666666_304725_peg_2069 or SEED_fig_6666666_304725_peg_3528 | -
NNATr: Nicotinate-nucleotide adenylyltransferase | ATP + H+ + Nicotinate D-ribonucleotide ⇌ Deamino-NAD+ + Diphosphate | cytosol | 2.7.7.18 | SEED_fig_6666666_304725_peg_1556 | -
NTD4: 5'-nucleotidase (CMP) | CMP + H2O → Cytidine + Phosphate | cytosol | 3.1.3.91 | SEED_fig_6666666_304725_peg_1633 or SEED_fig_6666666_304725_peg_516 | -
CYTD: Cytidine deaminase | Cytidine + H+ + H2O → Ammonium + Uridine | cytosol | 3.5.4.5 | SEED_fig_6666666_304725_peg_1717 | -
CYTDK2: Cytidine kinase (GTP) | Cytidine + GTP → CMP + GDP + H+ | cytosol | 2.7.1.48 | SEED_fig_6666666_304725_peg_1798 | -
NTD7: 5'-nucleotidase (AMP) | AMP + H2O → Adenosine + Phosphate | cytosol | 3.1.3.5 | SEED_fig_6666666_304725_peg_1633 or SEED_fig_6666666_304725_peg_516 | -
ADA: Adenosine deaminase | Adenosine + H+ + H2O → Inosine + Ammonium | cytosol | 3.5.4.4 | SEED_fig_6666666_304725_peg_1579 or SEED_fig_6666666_304725_peg_1793 or SEED_fig_6666666_304725_peg_2725 | -
ADNK1: Adenosine kinase | Adenosine + ATP → ADP + AMP + H+ | cytosol | 2.7.1.74 | SEED_fig_6666666_304725_peg_2001 | -
NTP3: Nucleoside-triphosphatase (GTP) | GTP + H2O → GDP + H+ + Phosphate | cytosol | 3.6.5.6 | SEED_fig_6666666_304725_peg_1484 | -
NTPP2: Nucleoside triphosphate pyrophosphorylase (gtp) | GTP + H2O → GMP + H+ + Diphosphate | cytosol | 3.6.1.8 | SEED_fig_6666666_304725_peg_3160 or SEED_fig_6666666_304725_peg_527 | -
NTPP6: Nucleoside triphosphate pyrophosphorylase (atp) | ATP + H2O → AMP + H+ + Diphosphate | cytosol | 3.6.1.8 | SEED_fig_6666666_304725_peg_527 | -
NTPTP2: Nucleoside triphosphate tripolyhydrolase | GTP + H2O → Guanosine + Inorganic triphosphate | cytosol | - | SEED_fig_6666666_304725_peg_2089 | -
PDE1: 3',5'-cyclic-nucleotide phosphodiesterase | CAMP + H2O → AMP + H+ | cytosol | 3.1.4.53 | SEED_fig_6666666_304725_peg_1771 or SEED_fig_6666666_304725_peg_3538 | -
RNDR1: Ribonucleoside-diphosphate reductase (ADP) | ADP + Reduced thioredoxin → DADP + H2O + Oxidized thioredoxin | cytosol | 1.17.4.1 | SEED_fig_6666666_304725_peg_2506 or (SEED_fig_6666666_304725_peg_3409 and SEED_fig_6666666_304725_peg_3410) or (SEED_fig_6666666_304725_peg_2506 and SEED_fig_6666666_304725_peg_3409 and SEED_fig_6666666_304725_peg_3410) or (SEED_fig_6666666_304725_peg_27 and SEED_fig_6666666_304725_peg_3409 and SEED_fig_6666666_304725_peg_3410) | -
DADK: Deoxyadenylate kinase | ATP + DAMP ⇌ ADP + DADP | cytosol | 2.7.4.3 | SEED_fig_6666666_304725_peg_2001 or SEED_fig_6666666_304725_peg_899 | -
NDPK8: Nucleoside-diphosphate kinase (ATP:dADP) | ATP + DADP ⇌ ADP + DATP | cytosol | 2.7.4.6 | SEED_fig_6666666_304725_peg_2001 or SEED_fig_6666666_304725_peg_2562 | -
DATPHs: DATP amine hydrolysis (spontaneous) | DATP + H+ + H2O → DITP + Ammonium | cytosol | - | none (spontaneous) | -
NTPP10: Nucleoside triphosphate pyrophosphorylase (ditp) | DITP + H2O → DIMP + H+ + Diphosphate | cytosol | 3.6.1.66 | SEED_fig_6666666_304725_peg_481 | -
NTD12: 5'-nucleotidase (dIMP) | DIMP + H2O → Deoxyinosine + Phosphate | cytosol | - | SEED_fig_6666666_304725_peg_1728 or SEED_fig_6666666_304725_peg_516 | -
NTPP5: Nucleoside triphosphate pyrophosphorylase (datp) | DATP + H2O → DAMP + H+ + Diphosphate | cytosol | 3.6.1.19 | SEED_fig_6666666_304725_peg_527 | -
NTD6: 5'-nucleotidase (dAMP) | DAMP + H2O → Deoxyadenosine + Phosphate | cytosol | 3.1.3.89 | SEED_fig_6666666_304725_peg_1728 or SEED_fig_6666666_304725_peg_516 | -
DADA: Deoxyadenosine deaminase | Deoxyadenosine + H+ + H2O → Deoxyinosine + Ammonium | cytosol | 3.5.4.4 | SEED_fig_6666666_304725_peg_1579 or SEED_fig_6666666_304725_peg_1793 or SEED_fig_6666666_304725_peg_2725 | -
RNDR1b: Ribonucleoside-diphosphate reductase (ADP) (glutaredoxin) | ADP + Glutaredoxin (reduced) → DADP + Glutaredoxin (oxidized) + H2O | cytosol | - | SEED_fig_6666666_304725_peg_2366 or SEED_fig_6666666_304725_peg_2427 | -
RNDR2: Ribonucleoside-diphosphate reductase (GDP) | GDP + Reduced thioredoxin → DGDP + H2O + Oxidized thioredoxin | cytosol | 1.17.4.1 | SEED_fig_6666666_304725_peg_2506 or (SEED_fig_6666666_304725_peg_3409 and SEED_fig_6666666_304725_peg_3410) or (SEED_fig_6666666_304725_peg_2506 and SEED_fig_6666666_304725_peg_3409 and SEED_fig_6666666_304725_peg_3410) or (SEED_fig_6666666_304725_peg_27 and SEED_fig_6666666_304725_peg_3409 and SEED_fig_6666666_304725_peg_3410) | -
DGK1: Deoxyguanylate kinase (dGMP:ATP) | ATP + DGMP ⇌ ADP + DGDP | cytosol | 2.7.4.8 | SEED_fig_6666666_304725_peg_2746 | -
NDPK5: Nucleoside-diphosphate kinase (ATP:dGDP) | ATP + DGDP ⇌ ADP + DGTP | cytosol | 2.7.4.6 | SEED_fig_6666666_304725_peg_2001 or SEED_fig_6666666_304725_peg_2562 | -
NTPP1: Nucleoside triphosphate pyrophosphorylase (dgtp) | DGTP + H2O → DGMP + H+ + Diphosphate | cytosol | 3.6.1.19 | SEED_fig_6666666_304725_peg_3160 or SEED_fig_6666666_304725_peg_527 | -
NTD8: 5'-nucleotidase (dGMP) | DGMP + H2O → Deoxyguanosine + Phosphate | cytosol | 3.1.3.89 | SEED_fig_6666666_304725_peg_1728 or SEED_fig_6666666_304725_peg_516 | -
NTPTP1: Nucleoside triphosphate tripolyhydrolase | DGTP + H2O → Deoxyguanosine + Inorganic triphosphate | cytosol | 3.1.5.1 | SEED_fig_6666666_304725_peg_2089 | -
RNDR2b: Ribonucleoside-diphosphate reductase (GDP) (glutaredoxin) | GDP + Glutaredoxin (reduced) → DGDP + Glutaredoxin (oxidized) + H2O | cytosol | - | SEED_fig_6666666_304725_peg_2366 or SEED_fig_6666666_304725_peg_2427 | -
RNDR4: Ribonucleoside-diphosphate reductase (UDP) | Reduced thioredoxin + UDP → DUDP + H2O + Oxidized thioredoxin | cytosol | 1.17.4.1 | SEED_fig_6666666_304725_peg_2506 or (SEED_fig_6666666_304725_peg_3409 and SEED_fig_6666666_304725_peg_3410) or (SEED_fig_6666666_304725_peg_2506 and SEED_fig_6666666_304725_peg_3409 and SEED_fig_6666666_304725_peg_3410) or (SEED_fig_6666666_304725_peg_27 and SEED_fig_6666666_304725_peg_3409 and SEED_fig_6666666_304725_peg_3410) | -
RNDR4b: Ribonucleoside-diphosphate reductase (UDP) (glutaredoxin) | Glutaredoxin (reduced) + UDP → DUDP + Glutaredoxin (oxidized) + H2O | cytosol | - | SEED_fig_6666666_304725_peg_2366 or SEED_fig_6666666_304725_peg_2427 | -
RNTR1c: Ribonucleoside-triphosphate reductase (ATP) (flavodoxin) | ATP + Flavodoxin (reduced) - obsolete → DATP + H2O + Flavodoxin (oxidized) - obsolete | cytosol | - | SEED_fig_6666666_304725_peg_2069 or SEED_fig_6666666_304725_peg_3528 | -
RNTR1c2: Ribonucleoside-triphosphate reductase (ATP) (flavodoxin) | ATP + 2 Flavodoxin reduced + 2 H+ → DATP + 2 Flavodoxin semi oxidized + H2O | cytosol | - | SEED_fig_6666666_304725_peg_2069 or SEED_fig_6666666_304725_peg_3528 | -
RNTR2c: Ribonucleoside-triphosphate reductase (GTP) (flavodoxin) | GTP + Flavodoxin (reduced) - obsolete → DGTP + H2O + Flavodoxin (oxidized) - obsolete | cytosol | - | SEED_fig_6666666_304725_peg_2069 or SEED_fig_6666666_304725_peg_3528 | -
RNTR2c2: Ribonucleoside-triphosphate reductase (GTP) (flavodoxin) | 2 Flavodoxin reduced + GTP + 2 H+ → DGTP + 2 Flavodoxin semi oxidized + H2O | cytosol | - | SEED_fig_6666666_304725_peg_2069 or SEED_fig_6666666_304725_peg_3528 | -